Porphyrin and chlorophyll metabolism in Pectobacterium sp. (strain SCC3193)
Subsystem of Path2Models BMID000000142797, a genome-scale metabolic model of Pectobacterium sp. (strain SCC3193). It holds 21 reactions and 22 genes.
The model assigns no subsystems; reactions are grouped by the KEGG pathway of their KEGG reaction, so a group may be only a fragment of its pathway. Arrows are two-way because the pipeline did not curate directions.

reaction | equation | compartment | EC | gene rule | PMID
MNXR55622_i: protoheme IX farnesyltransferase | H2O + heme b + Farnesyl diphosphate <-> diphosphate(3-) + ferroheme o | intracellular | 2.5.1.- | W5S_3270 | -
MNXR48752_i: L-glutamate:tRNA(Glu) ligase (AMP-forming) | ATP + L-glutamate + tRNA(Glu) <-> diphosphate(3-) + AMP + L-glutamyl-tRNA(Glu) | intracellular | 6.1.1.17, 6.1.1.24 | W5S_1099 | -
MNXR48203_i: L-glutamate-semialdehyde: NADP+ oxidoreductase(L-glutamyl-tRNA(Glu)-forming) | H(+) + NADPH + L-glutamyl-tRNA(Glu) <-> (S)-4-amino-5-oxopentanoic acid zwitterion + NADP(+) + tRNA(Glu) | intracellular | 1.2.1.70 | W5S_2388 | -
MNXR2422_i: (S)-4-Amino-5-oxopentanoate 4,5-aminomutase | 5-aminolevulinate <-> (S)-4-amino-5-oxopentanoic acid zwitterion | intracellular | 5.4.3.8 | W5S_1079 | -
MNXR55401_i: protoheme ferro-lyase (protoporphyrin-forming) | 2 H(+) + heme b <-> Fe(2+) + Protoporphyrin | intracellular | 4.99.1.1 | W5S_3227 | -
MNXR2250_i: Fe(II):oxygen oxidoreductase | 4 H(+) + 4 Fe(2+) + dioxygen <-> 4 Fe(3+) + 2 H2O | intracellular | 1.16.3.1 | W5S_2068 | -
MNXR55914_i: S-Adenosyl-L-methionine:uroporphyrin-III C-methyltransferase | H(+) + 2 H(+) + siroheme <-> Fe(2+) + sirohydrochlorin | intracellular | 4.99.1.4 | W5S_3660 or W5S_4206 | -
MNXR32398_i: S-Adenosyl-L-methionine:uroporphyrin-III C-methyltransferase | H(+) + NADH(2-) + sirohydrochlorin <-> NAD(+) + dihydrosirohydrochlorin | intracellular | 1.3.1.76, 2.1.1.107 | W5S_3660 or W5S_4206 | -
MNXR32574_i: S-adenosyl-L-methionine:uroporphyrin-III C-methyltransferase | H(+) + 2 S-adenosyl-L-homocysteine + dihydrosirohydrochlorin <-> 2 S-adenosyl-L-methionine + uroporphyrinogen III(8-) | intracellular | 2.1.1.107 | W5S_1429 or W5S_3660 or W5S_4206 or W5S_4331 | -
MNXR1273_i: coproporphyrinogen-III:S-adenosyl-L-methionine oxidoreductase(decarboxylating) | 2 CO(2) + 2 5'-deoxyadenosine + protoporphyrinogen(2-) + 2 L-methionine zwitterion <-> 2 S-adenosyl-L-methionine + coproporphyrinogen III(4-) | intracellular | 1.3.99.22 | W5S_1396 or W5S_1404 or W5S_3748 or W5S_4696 or W5S_0885 | -
MNXR1272_i: Coproporphyrinogen:oxygen oxidoreductase(decarboxylating) | 2 H(+) + dioxygen + coproporphyrinogen III(4-) <-> 2 CO(2) + 2 H2O + protoporphyrinogen(2-) | intracellular | 1.3.3.3 | W5S_0885 or W5S_1396 or W5S_1404 or W5S_3748 or W5S_4696 | -
MNXR5288_i: Uroporphyrinogen-III carboxy-lyase | 4 H(+) + uroporphyrinogen III(8-) <-> 4 CO(2) + coproporphyrinogen III(4-) | intracellular | 4.1.1.37 | W5S_0234 | -
MNXR5289_i: Uroporphyrinogen I carboxy-lyase | 4 H(+) + uroporphyrinogen I <-> 4 CO(2) + coproporphyrinogen I | intracellular | 4.1.1.37 | W5S_0234 | -
MNXR61165_i: protoporphyrinogen IX:menaquinone oxidoreductase | Protoporphyrin + 3 Menaquinol <-> protoporphyrinogen(2-) + 3 Menaquinone | intracellular | 1.3.5.3 | W5S_4399 | -
MNXR56673_i: protoporphyrinogen-IX:oxygen oxidoreductase | 3 hydrogen peroxide + Protoporphyrin <-> protoporphyrinogen(2-) + 3 dioxygen | intracellular | 1.3.3.4 | W5S_4399 | -
MNXR5287_i: Hydroxymethylbilane hydro-lyase(cyclizing) | H2O + uroporphyrinogen III(8-) <-> preuroporphyrinogen(8-) | intracellular | 4.2.1.75 | W5S_4330 | -
MNXR2980_i: porphobilinogen:(4-[2-carboxyethyl]-3-[carboxymethyl]pyrrol-2-yl)methyltransferase (hydrolysing) | H2O + 4 porphobilinogen(1-) <-> 4 NH4(+) + preuroporphyrinogen(8-) | intracellular | 2.5.1.61, 4.2.1.24, 4.3.1.8 | W5S_4329 | -
MNXR59111_i: NADH:cob(III)alamine oxidoreductase | H(+) + 2 H2O + NAD(+) + 2 cob(II)alamin <-> 2 H(+) + NADH(2-) + 2 hydroxocobalamin | intracellular | 1.16.1.3 | W5S_4406 | -
MNXR4380_i: 5-aminolevulinate hydro-lyase (adding 5-aminolevulinate and cyclizing; porphobilinogen-forming) | H(+) + 2 H2O + porphobilinogen(1-) <-> 2 5-aminolevulinate | intracellular | 4.2.1.24 | W5S_4409 | -
MNXR55175_i: ATP:cob(I)yrinic acid-a,c-diamide Cobeta-adenosyltransferase | H(+) + ATP + Cob(I)yrinate a,c diamide <-> adenosylcob(III)yrinate a,c-diamide + triphosphate(4-) | intracellular | 2.5.1.17 | W5S_2257 | -
MNXR1053_i: ATP:cobinamide Cobeta-adenosyltransferase | H(+) + cob(I)inamide + ATP <-> triphosphate(4-) + adenosylcobinamide | intracellular | 2.5.1.17 | W5S_2257 | -

Genes: W5S_1396, W5S_1404, W5S_3748, W5S_4696, W5S_0885, W5S_4406, W5S_3270, W5S_3227, W5S_2068, W5S_0234, W5S_4330, W5S_1429, W5S_3660, W5S_4206, W5S_4331, W5S_4329, W5S_4409, W5S_1079, W5S_2388, W5S_1099, W5S_2257, W5S_4399